# Exopolysaccharide biosynthesis - Bifidobacterium longum DJO10A
KEGG pathway blj00543
Organism: Bifidobacterium longum DJO10A (Prokaryotes > Bacteria > Actinomycetota > Bifidobacterium)
Projected from a reference pathway through KEGG orthologs, so not all of it need apply to this organism.
Class: Metabolism > Glycan biosynthesis and metabolism

Extracellular polysaccharides or exopolysaccharides (EPS) are diverse macromolecules synthesized by microorganisms and secreted into the surrounding environment. Major parts of biofilms for bacterial communities are formed by exopolysaccharides, such as colonic acid, alginate, Psl polysaccharide, poly-N-acetyl-glucosamine and vibrio polysaccharide. Other examples of EPSs include amylovoran and stewartan in plant-pathogenic bacteria, as well as industrially used xanthan.

## Genes
* rfe2 (BLD_1898): UDP-N-acetylmuramyl pentapeptide phosphotransferase/UDP-N-acetylglucosamine-1-phosphate transferase [K02851; EC 2.7.8.33, 2.7.8.35]
